Phosphatidylcholine Biosynthesis PC(20:2(11Z,14Z)/20:2(11Z,14Z)) (SMP0070297, PW071313)

Organism: Mus musculus
Category: Metabolic
Propagated by homology from PW015506

Reactions
1. PS(20:2(11Z,14Z)/20:2(11Z,14Z)) => PE(20:2(11Z,14Z)/20:2(11Z,14Z)) + Carbon dioxide; enzyme: Phosphatidylserine decarboxylase proenzyme, mitochondrial (Pisd)
2. Transport: PE(20:2(11Z,14Z)/20:2(11Z,14Z)) [Endoplasmic Reticulum Membrane] => PE(20:2(11Z,14Z)/20:2(11Z,14Z)) [Mitochondrial membrane]
3. Transport: PE(20:2(11Z,14Z)/20:2(11Z,14Z)) [Mitochondrial Inner Membrane] => PE(20:2(11Z,14Z)/20:2(11Z,14Z)) [Mitochondrial membrane]
4. PE(20:2(11Z,14Z)/20:2(11Z,14Z)) + S-Adenosylmethionine => S-Adenosylhomocysteine + PE-NMe(20:2(11Z,14Z)/20:2(11Z,14Z)); enzyme: Phosphatidylethanolamine N-methyltransferase (Pemt)
5. PE-NMe(20:2(11Z,14Z)/20:2(11Z,14Z)) + S-Adenosylmethionine => S-Adenosylhomocysteine + PE-NMe2(20:2(11Z,14Z)/20:2(11Z,14Z)); enzyme: Phosphatidylethanolamine N-methyltransferase (Pemt); EC 2.1.1.71
6. S-Adenosylmethionine + PE-NMe2(20:2(11Z,14Z)/20:2(11Z,14Z)) => S-Adenosylhomocysteine + PC(20:2(11Z,14Z)/20:2(11Z,14Z)); enzyme: Phosphatidylethanolamine N-methyltransferase (Pemt); EC 2.1.1.71
7. Transport: PC(20:2(11Z,14Z)/20:2(11Z,14Z)) [Endoplasmic Reticulum Membrane] => PC(20:2(11Z,14Z)/20:2(11Z,14Z)) [Mitochondrial membrane]
8. Ethanolamine + Adenosine triphosphate => Adenosine diphosphate + Hydrogen Ion + O-Phosphoethanolamine; enzyme: Choline kinase alpha (Chka); EC 2.7.1.82
9. Cytidine triphosphate + O-Phosphoethanolamine => CDP-Ethanolamine + Pyrophosphate; enzyme: Ethanolamine-phosphate cytidylyltransferase (Pcyt2); EC 2.7.7.14
10. CDP-Ethanolamine + DG(20:2(11Z,14Z)/20:2(11Z,14Z)/0:0) => Cytidine monophosphate + PE(20:2(11Z,14Z)/20:2(11Z,14Z)); enzyme: Choline/ethanolaminephosphotransferase 1 (Cept1)
11. Choline + Adenosine triphosphate => Adenosine diphosphate + Phosphorylcholine; enzyme: Choline kinase alpha (Chka)
12. Cytidine triphosphate + Phosphorylcholine => CDP-Choline + Pyrophosphate; enzyme: Choline-phosphate cytidylyltransferase A (Pcyt1a); EC 2.7.7.15
13. CDP-Choline + DG(20:2(11Z,14Z)/20:2(11Z,14Z)/0:0) => Cytidine monophosphate + Hydrogen Ion + PC(20:2(11Z,14Z)/20:2(11Z,14Z)); enzyme: Choline/ethanolaminephosphotransferase 1 (Cept1)

Proteins
Choline-phosphate cytidylyltransferase A (Pcyt1a, P49586); Ethanolamine-phosphate cytidylyltransferase (Pcyt2, Q922E4); Choline kinase alpha (Chka, O54804); Choline/ethanolaminephosphotransferase 1 (Cept1, Q8BGS7); Phosphatidylethanolamine N-methyltransferase (Pemt, Q61907); Phosphatidylserine decarboxylase proenzyme, mitochondrial (Pisd, Q8BSF4)

Metabolites
Adenosine diphosphate; Adenosine triphosphate; CDP-Choline; CDP-Ethanolamine; Carbon dioxide; Choline; Cytidine monophosphate; Cytidine triphosphate; DG(20:2(11Z,14Z)/20:2(11Z,14Z)/0:0); Ethanolamine; Hydrogen Ion; O-Phosphoethanolamine; PC(20:2(11Z,14Z)/20:2(11Z,14Z)); PE(20:2(11Z,14Z)/20:2(11Z,14Z)); PE-NMe(20:2(11Z,14Z)/20:2(11Z,14Z)); PE-NMe2(20:2(11Z,14Z)/20:2(11Z,14Z)); PS(20:2(11Z,14Z)/20:2(11Z,14Z)); Phosphorylcholine; Pyrophosphate; S-Adenosylhomocysteine; S-Adenosylmethionine

Summary
Phosphatidylcholines (PC) are a class of phospholipids that incorporate a phosphocholine headgroup into a diacylglycerol backbone. They are the most abundant phospholipid in eukaryotic cell membranes and has both structural and signalling roles. In eukaryotes, there exist two phosphatidylcholine biosynthesis pathways: the Kennedy pathway and the methylation pathway. The Kennedy pathway begins with the direct phosphorylation of free choline into phosphocholine followed by conversion into CDP-choline and subsequently phosphatidylcholine. It is the major synthesis route in animals. The methylation pathway involves the 3 successive methylations of phosphatidylethanolamine to form phosphatidylcholine. The first reaction of the Kennedy pathway involves the cytosol-localized enzyme choline/ethanolamine kinase catalyzing the conversion of choline into phosphocholine. Second, choline-phosphate cytidylyltransferase, localized to the endoplasmic reticulum membrane, catalyzes the conversion of phosphocholine to CDP-choline. Last, choline/ethanolaminephosphotransferase catalyzes phosphatidylcholine biosynthesis from CDP-choline. It requires either magnesium or manganese ions as cofactors. A parallel Kennedy pathway forms phosphatidylethanolamine from ethanolamine - the only difference being a different enzyme, ethanolamine-phosphate cytidylyltransferase, catalyzing the second step. Phosphatidylethanolamine is also synthesized from phosphatidylserine in the mitochondrial membrane by phosphatidylserine decarboxylase. Phosphatidylethanolamine funnels into the methylation pathway in which phosphatidylethanolamine N-methyltransferase (PEMT) then catalyzes three sequential N-methylation steps to convert phosphatidylethanolamine to phosphatidylcholine. PEMT uses S-adenosyl-L-methionine as a methyl donor.